Organism: Rattus norvegicus
Category: Metabolic
Propagated by homology from PW017590

Description:
A triglyceride (TG, triacylglycerol, TAG, or triacylglyceride) is an ester derived from glycerol and three fatty acids. Triglycerides are the main constituents of body fat in humans and other animals, as well as vegetable fat. They are also present in the blood to enable the bidirectional transference of adipose fat and blood glucose from the liver, and are a major component of human skin oils. (Wikipedia) De novo biosynthesis of triglycerides is also known as the phosphatidic acid pathway, and it is mainly associated with the liver and adipose tissue. All membrane-localized enzymes are coloured dark green in the image. First, dihydroxyacetone phosphate (or glycerone phosphate) from glycolysis is used by the cytosolic enzyme glycerol-3-phosphate dehydrogenase [NAD(+)] to synthesize sn-glycerol 3-phosphate. Second, the mitochondrial outer membrane enzyme glycerol-3-phosphate acyltransferase esterifies an acyl-group to the sn-1 position of sn-glycerol 3-phosphate to form 1-acyl-sn-glycerol 3-phosphate (lysophosphatidic acid or LPA). The next three steps are localized to the endoplasmic reticulum membrane. The enzyme 1-acyl-sn-glycerol-3-phosphate acyltransferase converts LPA into phosphatidic acid (1,2-diacyl-sn-glycerol 3-phosphate) by esterifying an acyl-group to the sn-2 position of the glycerol backbone. Next, magnesium-dependent phosphatidate phosphatase catalyzes the conversion of phosphatidic acid into diacylglycerol. Last, the enzyme diacylglycerol O-acyltransferase synthesizes triacylglycerol from diacylglycerol and a fatty acyl-CoA.

Reactions among these elements:
1. Dihydroxyacetone phosphate + NADH => Glycerol 3-phosphate + NAD; enzyme: Glycerol-3-phosphate dehydrogenase [NAD(+)], cytoplasmic
2. Tetradecanoyl-CoA  + Glycerol 3-phosphate => Coenzyme A + LysoPA(14:0/0:0); enzyme: Glycerol-3-phosphate acyltransferase (Gpat2), glycerol-3-phosphate acyltransferase
3. LysoPA(14:0/0:0) + Adrenoyl-CoA => Coenzyme A + PA(14:0/22:4(7Z,10Z,13Z,16Z)); enzyme: 1-Acyl-sn-glycerol-3-phosphate acyltransferase
4. PA(14:0/22:4(7Z,10Z,13Z,16Z)) + Water => DG(14:0/22:4(7Z,10Z,13Z,16Z)/0:0) + Phosphate; enzyme: Phosphatidate phosphatase
5. DG(14:0/22:4(7Z,10Z,13Z,16Z)/0:0) + Palmitoleyl-CoA => TG(14:0/22:4(7Z,10Z,13Z,16Z)/16:1(9Z)) + Coenzyme A; enzyme: Diacylglycerol O-acyltransferase

Proteins:
Glycerol-3-phosphate dehydrogenase [NAD(+)], cytoplasmic (Gpd1, Q5I0F4)

Metabolites:
Adrenoyl-CoA; Coenzyme A; DG(14:0/22:4(7Z,10Z,13Z,16Z)/0:0); Dihydroxyacetone phosphate; Glycerol 3-phosphate; Hydrogen Ion; LysoPA(14:0/0:0); NAD; NADH; PA(14:0/22:4(7Z,10Z,13Z,16Z)); Palmitoleyl-CoA; Phosphate; Tetradecanoyl-CoA ; TG(14:0/22:4(7Z,10Z,13Z,16Z)/16:1(9Z)); Water

Pathway: De Novo Triacylglycerol Biosynthesis TG(14:0/22:4(7Z,10Z,13Z,16Z)/16:1(9Z)) (PW169242)